Histidine metabolism in Paraclostridium bifermentans ATCC 638
Subsystem of AGORA2 Paraclostridium bifermentans ATCC 638, a genome-scale metabolic model of Paraclostridium bifermentans ATCC 638, version 2.01. It holds 4 reactions and 4 genes.
Reactions are grouped by the subsystem they have in other AGORA2 strains.

1. Histidase (HISD), EC 4.3.1.3
   L-histidine -> Ammonium + Urocanate  (cytoplasm)
   Genes: Paraclostridium_bifermentans_ATCC_638__.RAST.CDS.650
   MetaNetX MNXR83116

2. Urocanase (URCN), EC 4.2.1.49
   Water + Urocanate -> 4-Imidazolone-5-propanoate  (cytoplasm)
   Genes: Paraclostridium_bifermentans_ATCC_638__.RAST.CDS.651
   KEGG R02914; MetaNetX MNXR105150

3. Imidazolonepropionase (IZPN), EC 3.5.2.7
   4-Imidazolone-5-propanoate + Water -> N-Formimidoyl-L-glutamate + proton  (cytoplasm)
   Genes: Paraclostridium_bifermentans_ATCC_638__.RAST.CDS.653
   Rhea 23663; KEGG R02288; MetaNetX MNXR100896

4. Imidazole Acetaldeyde Dehydrogenase (IMACTD), EC 1.2.1.3
   Water + imidazole-4-acetaldehyde + Nicotinamide adenine dinucleotide -> 2 proton + imidazol-4-ylacetate + Nicotinamide adenine dinucleotide - reduced  (cytoplasm)
   Genes: Paraclostridium_bifermentans_ATCC_638__.RAST.CDS.968
   Rhea 31062; KEGG R04065; MetaNetX MNXR95745